One subsystem of Lactobacillus plantarum strain Lp90 (Tjmoutinho/Lactobacillus), a genome-scale metabolic model of Lactiplantibacillus plantarum: 8 reactions and 16 genes.
The model file names no subsystems; reactions are grouped by the subsystem or pathway that their identifiers have in BiGG, VMH, KEGG or MetaCyc, so a group may be only a fragment of its pathway.

reaction | equation | compartment | EC | gene rule | PMID
(R)-Lactate:ferricytochrome-c 2-oxidoreductase | 2 Cytochrome c3+ + D-Lactate ⇌ Pyruvate + 2 H+ + 2 Cytochrome c2+ | cytosol | 1.1.2.4 | 1590_._142_._peg_._1882 or 1590_._142_._peg_._725 | -
Pyruvate:oxygen 2-oxidoreductase (phosphorylating) | O2 + Phosphate + Pyruvate + H+ → CO2 + H2O2 + Acetylphosphate | cytosol | 1.2.3.3 | 1590_._142_._peg_._2386 or 1590_._142_._peg_._3165 or 1590_._142_._peg_._3167 or 1590_._142_._peg_._705 or 1590_._142_._peg_._707 | -
ATP:pyruvate,water phosphotransferase | H2O + ATP + Pyruvate → Phosphate + AMP + Phosphoenolpyruvate + 3 H+ | cytosol | 2.7.9.2 | 1590_._142_._peg_._1759 | -
(R)-Lactate:NAD+ oxidoreductase | NAD + D-Lactate ⇌ NADH + Pyruvate + H+ | cytosol | 1.1.1.28 | (1590_._142_._peg_._1882 or 1590_._142_._peg_._725) or (1590_._142_._peg_._1882 or 1590_._142_._peg_._725) | -
(S)-Lactate:ferricytochrome-c 2-oxidoreductase | 2 Cytochrome c3+ + L-Lactate ⇌ Pyruvate + 2 H+ + 2 Cytochrome c2+ | cytosol | 1.1.2.3 | 1590_._142_._peg_._1002 or 1590_._142_._peg_._1176 or 1590_._142_._peg_._2164 or 1590_._142_._peg_._332 or 1590_._142_._peg_._485 | -
oxaloacetate carboxy-lyase (pyruvate-forming) | Oxaloacetate + H+ → CO2 + Pyruvate | cytosol | 1.1.1.38, 1.1.1.40, 4.1.1.112 | 1590_._142_._peg_._1566 | -
(S)-malate:NAD+ oxidoreductase (decarboxylating) | NAD + L-Malate → NADH + CO2 + Pyruvate | cytosol | 1.1.1.38, 1.1.1.39 | 1590_._142_._peg_._1029 | -
(S)-Malate:NADP+ oxidoreductase(oxaloacetate-decarboxylating) | NADP + L-Malate → NADPH + CO2 + Pyruvate | cytosol | 1.1.1.40 | 1590_._142_._peg_._1005 | -

Genes: 1590_._142_._peg_._2386, 1590_._142_._peg_._3165, 1590_._142_._peg_._3167, 1590_._142_._peg_._705, 1590_._142_._peg_._707, 1590_._142_._peg_._1882, 1590_._142_._peg_._725, 1590_._142_._peg_._1759, 1590_._142_._peg_._1566, 1590_._142_._peg_._1002, 1590_._142_._peg_._1176, 1590_._142_._peg_._2164, 1590_._142_._peg_._332, 1590_._142_._peg_._485, 1590_._142_._peg_._1029, 1590_._142_._peg_._1005

Subsystem: Pyruvate metabolism